Glycolysis / Gluconeogenesis in Latilactobacillus curvatus
Subsystem of Latilactobacillus_curvatus_ELA204033_testmultiplegenomes (TheMEMOLab/SalmonMicrobialGenomeAtlas_SMGA), a genome-scale metabolic model of Latilactobacillus curvatus. It holds 16 reactions and 25 genes.
The model file names no subsystems; reactions are grouped by the subsystem or pathway that their identifiers have in BiGG, VMH, KEGG or MetaCyc, so a group may be only a fragment of its pathway.

1. 2 phospho D glycerate hydro lyase phosphoenolpyruvate forming, EC 4.2.1.11
   D-Glycerate 2-phosphate <-> H2O + Phosphoenolpyruvate  (cytosol)
   Genes: Latilactobacillus_curvatus_ELA204033__testmultiplegenomes.RAST.CDS.679

2. ATP pyruvate 2 O phosphotransferase, EC 2.7.1.40
   ADP + H+ + Phosphoenolpyruvate -> ATP + Pyruvate  (cytosol)
   Genes: Latilactobacillus_curvatus_ELA204033__testmultiplegenomes.RAST.CDS.295

3. pyruvate thiamin diphosphate acetaldehydetransferase decarboxylating, EC 1.2.4.1, 2.2.1.6, 4.1.1.1
   H+ + Pyruvate + Thiamine diphosphate -> Hydroxy ethyl Thiamin diphosphate + CO2  (cytosol)
   Genes: Latilactobacillus_curvatus_ELA204033__testmultiplegenomes.RAST.CDS.249 or (Latilactobacillus_curvatus_ELA204033__testmultiplegenomes.RAST.CDS.841 and Latilactobacillus_curvatus_ELA204033__testmultiplegenomes.RAST.CDS.840)

4. R03270, EC 1.2.4.1
   Hydroxy ethyl Thiamin diphosphate + Lipoamide -> Thiamine diphosphate + S-Acetyldihydrolipoamide  (cytosol)
   Genes: Latilactobacillus_curvatus_ELA204033__testmultiplegenomes.RAST.CDS.841 and Latilactobacillus_curvatus_ELA204033__testmultiplegenomes.RAST.CDS.840

5. acetyl CoA enzyme N6 dihydrolipoyllysine S acetyltransferase, EC 2.3.1.12
   CoA + S-Acetyldihydrolipoamide -> Acetyl-CoA + Dihydrolipoamide  (cytosol)
   Genes: Latilactobacillus_curvatus_ELA204033__testmultiplegenomes.RAST.CDS.842

6. S Lactate NAD plus oxidoreductase, EC 1.1.1.27
   NAD+ + L-Lactate <-> H+ + Pyruvate + NADH  (cytosol)
   Genes: Latilactobacillus_curvatus_ELA204033__testmultiplegenomes.RAST.CDS.1422

7. ethanol NAD plus oxidoreductase, EC 1.1.1.1, 1.1.1.71
   NAD+ + Ethanol <-> H+ + NADH + Acetaldehyde  (cytosol)
   Genes: Latilactobacillus_curvatus_ELA204033__testmultiplegenomes.RAST.CDS.333 or Latilactobacillus_curvatus_ELA204033__testmultiplegenomes.RAST.CDS.190 or Latilactobacillus_curvatus_ELA204033__testmultiplegenomes.RAST.CDS.456

8. alpha D Glucose 1 phosphate 1 6 phosphomutase, EC 5.4.2.2, 5.4.2.5
   D-Glucose 6-phosphate -> D-Glucose 1-phosphate  (cytosol)
   Genes: unknown gene

9. D glyceraldehyde 3 phosphate aldose ketose isomerase, EC 5.3.1.1
   Glyceraldehyde 3-phosphate <-> Dihydroxyacetone phosphate  (cytosol)
   Genes: Latilactobacillus_curvatus_ELA204033__testmultiplegenomes.RAST.CDS.678

10. D glyceraldehyde 3 phosphate NAD plus oxidoreductase phosphorylating, EC 1.2.1.12, 1.2.1.59
   Phosphate + NAD+ + Glyceraldehyde 3-phosphate <-> H+ + NADH + 3-Phospho-D-glyceroyl phosphate  (cytosol)
   Genes: Latilactobacillus_curvatus_ELA204033__testmultiplegenomes.RAST.CDS.676

11. ATP 3 phospho D glycerate 1 phosphotransferase, EC 2.7.2.3
   ATP + 3-Phospho-D-glycerate <-> ADP + 3-Phospho-D-glyceroyl phosphate  (cytosol)
   Genes: Latilactobacillus_curvatus_ELA204033__testmultiplegenomes.RAST.CDS.677

12. 2 Phospho D glycerate 2 3 phosphomutase, EC 5.4.2.1, 5.4.2.11, 5.4.2.12
   D-Glycerate 2-phosphate <-> 3-Phospho-D-glycerate  (cytosol)
   Genes: Latilactobacillus_curvatus_ELA204033__testmultiplegenomes.RAST.CDS.1806 or Latilactobacillus_curvatus_ELA204033__testmultiplegenomes.RAST.CDS.1132

13. D glucose 1 epimerase, EC 5.1.3.3
   D-Glucose <-> glc_bD  (cytosol)
   Genes: Latilactobacillus_curvatus_ELA204033__testmultiplegenomes.RAST.CDS.1879

14. Arbutin 6 phosphate glucohydrolase, EC 3.2.1.86
   H2O + Arbutin 6-phosphate -> Beta D glucose 6 phosphate + Hydroquinone  (cytosol)
   Genes: Latilactobacillus_curvatus_ELA204033__testmultiplegenomes.RAST.CDS.1693 or Latilactobacillus_curvatus_ELA204033__testmultiplegenomes.RAST.CDS.1694 or Latilactobacillus_curvatus_ELA204033__testmultiplegenomes.RAST.CDS.1687 or Latilactobacillus_curvatus_ELA204033__testmultiplegenomes.RAST.CDS.753 or Latilactobacillus_curvatus_ELA204033__testmultiplegenomes.RAST.CDS.1236 or Latilactobacillus_curvatus_ELA204033__testmultiplegenomes.RAST.CDS.1688 or Latilactobacillus_curvatus_ELA204033__testmultiplegenomes.RAST.CDS.1772 or Latilactobacillus_curvatus_ELA204033__testmultiplegenomes.RAST.CDS.1686

15. beta D Glucose 6 phosphate ketol isomerase, EC 5.3.1.9
   Beta D glucose 6 phosphate <-> D-Fructose 6-phosphate  (cytosol)
   Genes: Latilactobacillus_curvatus_ELA204033__testmultiplegenomes.RAST.CDS.1355

16. Salicin 6 phosphate glucohydrolase, EC 3.2.1.86
   H2O + salc6p -> Beta D glucose 6 phosphate + 2 Hydroxymethyl phenol  (cytosol)
   Genes: Latilactobacillus_curvatus_ELA204033__testmultiplegenomes.RAST.CDS.1772 or Latilactobacillus_curvatus_ELA204033__testmultiplegenomes.RAST.CDS.1686 or Latilactobacillus_curvatus_ELA204033__testmultiplegenomes.RAST.CDS.1688 or Latilactobacillus_curvatus_ELA204033__testmultiplegenomes.RAST.CDS.1236 or Latilactobacillus_curvatus_ELA204033__testmultiplegenomes.RAST.CDS.753 or Latilactobacillus_curvatus_ELA204033__testmultiplegenomes.RAST.CDS.1687 or Latilactobacillus_curvatus_ELA204033__testmultiplegenomes.RAST.CDS.1694 or Latilactobacillus_curvatus_ELA204033__testmultiplegenomes.RAST.CDS.1693

Genes: Latilactobacillus_curvatus_ELA204033__testmultiplegenomes.RAST.CDS.249, Latilactobacillus_curvatus_ELA204033__testmultiplegenomes.RAST.CDS.841, Latilactobacillus_curvatus_ELA204033__testmultiplegenomes.RAST.CDS.840, Latilactobacillus_curvatus_ELA204033__testmultiplegenomes.RAST.CDS.295, Latilactobacillus_curvatus_ELA204033__testmultiplegenomes.RAST.CDS.679, Latilactobacillus_curvatus_ELA204033__testmultiplegenomes.RAST.CDS.1422, Latilactobacillus_curvatus_ELA204033__testmultiplegenomes.RAST.CDS.333, Latilactobacillus_curvatus_ELA204033__testmultiplegenomes.RAST.CDS.190, Latilactobacillus_curvatus_ELA204033__testmultiplegenomes.RAST.CDS.456, Latilactobacillus_curvatus_ELA204033__testmultiplegenomes.RAST.CDS.678, Latilactobacillus_curvatus_ELA204033__testmultiplegenomes.RAST.CDS.676, Latilactobacillus_curvatus_ELA204033__testmultiplegenomes.RAST.CDS.677, Latilactobacillus_curvatus_ELA204033__testmultiplegenomes.RAST.CDS.1806, Latilactobacillus_curvatus_ELA204033__testmultiplegenomes.RAST.CDS.1132, Latilactobacillus_curvatus_ELA204033__testmultiplegenomes.RAST.CDS.1879, Latilactobacillus_curvatus_ELA204033__testmultiplegenomes.RAST.CDS.842, Latilactobacillus_curvatus_ELA204033__testmultiplegenomes.RAST.CDS.1355, Latilactobacillus_curvatus_ELA204033__testmultiplegenomes.RAST.CDS.1693, Latilactobacillus_curvatus_ELA204033__testmultiplegenomes.RAST.CDS.1694, Latilactobacillus_curvatus_ELA204033__testmultiplegenomes.RAST.CDS.1687, Latilactobacillus_curvatus_ELA204033__testmultiplegenomes.RAST.CDS.753, Latilactobacillus_curvatus_ELA204033__testmultiplegenomes.RAST.CDS.1236, Latilactobacillus_curvatus_ELA204033__testmultiplegenomes.RAST.CDS.1688, Latilactobacillus_curvatus_ELA204033__testmultiplegenomes.RAST.CDS.1772, Latilactobacillus_curvatus_ELA204033__testmultiplegenomes.RAST.CDS.1686